One subsystem of 214851.0 (lanl/friendlyNets), a genome-scale metabolic model of Subdoligranulum variabile: 3 reactions and 3 genes.
The model file names no subsystems; reactions are grouped by the subsystem or pathway that their identifiers have in BiGG, VMH, KEGG or MetaCyc, so a group may be only a fragment of its pathway.

1. Acetoacetate:CoA ligase (AMP-forming), EC 6.2.1.16
   Acetoacetate + ATP + CoA → PPi + AMP + H+ + Acetoacetyl-CoA  (cytosol)
   Genes: WP_007047653.1

2. butanoyl-CoA:phosphate butanoyltransferase, EC 2.3.1.19
   Phosphate + Butyryl-CoA ⇌ Butanoylphosphate + CoA  (cytosol)
   Genes: WP_007045829.1

3. ATP:butanoate 1-phosphotransferase, EC 2.7.2.7
   Butyrate + ATP ⇌ ADP + Butanoylphosphate  (cytosol)
   Genes: WP_259951280.1

Genes: WP_007047653.1, WP_007045829.1, WP_259951280.1

Subsystem: Butanoate metabolism